Fatty acid biosynthesis in Chroococcidiopsis thermalis PCC 7203
Subsystem of Path2Models BMID000000142554, a genome-scale metabolic model of Chroococcidiopsis thermalis PCC 7203. It holds 44 reactions and 18 genes.
The model assigns no subsystems; reactions are grouped by the KEGG pathway of their KEGG reaction, so a group may be only a fragment of its pathway. Arrows are two-way because the pipeline did not curate directions.

- H(+) + NADH(2-) + (2E)-Octadecenoyl-[acp] ⇌ Octadecanoyl-[acyl-carrier protein] + NAD(+) in the intracellular. R07765 (EC 1.3.1.93), encoded by Chro_0552.
- Oleoyl-[acyl-carrier protein] + 2 H2O + an oxidized electron acceptor ⇌ Octadecanoyl-[acyl-carrier protein] + AH2 + dioxygen in the intracellular. Acyl-[acyl-carrier-protein],hydrogen-donor:oxygen oxidoreductase (EC 1.14.19.2), encoded by Chro_2505 or Chro_2683 or Chro_4139.
- H(+) + NADH(2-) + trans-Hexadec-2-enoyl-[acp] ⇌ NAD(+) + palmitoyl-[acyl-carrier protein] in the intracellular. Hexadecanoyl-[acyl-carrier protein]:malonyl-CoA C-acyltransferase(decarboxylating, oxoacyl- and enoyl-reducing) (EC 1.3.1.9, 2.3.1.86), encoded by Chro_0552.
- CO(2) + 3-Oxostearoyl-[acp] + holo-[acyl-carrier protein] ⇌ carboxyacetyl-[acyl-carrier protein] + palmitoyl-[acyl-carrier protein] in the intracellular. R07762 (EC 2.3.1.179, 2.3.1.199, 2.3.1.41), encoded by Chro_1216 or Chro_1740.
- H(+) + trans-Hexadec-2-enoyl-[acp] + NADPH ⇌ NADP(+) + palmitoyl-[acyl-carrier protein] in the intracellular. Hexadecanoyl-[acyl-carrier protein:malonyl-CoA C-acyltransferase(decarboxylating, oxoacyl- and enoyl-reducing and thioester-hydrolysing) (EC 1.3.1.10, 2.3.1.85), encoded by Chro_0552.
- H(+) + 3-Oxostearoyl-[acp] + NADPH ⇌ 3-Hydroxyoctadecanoyl-[acp] + NADP(+) in the intracellular. R07763 (EC 1.1.1.100), encoded by Chro_0471 or Chro_5613.
- H2O + (2E)-Octadecenoyl-[acp] ⇌ 3-Hydroxyoctadecanoyl-[acp] in the intracellular. R07764 (EC 4.2.1.134), encoded by Chro_2265.
- H(+) + 3-oxopalmitoyl-[acyl-carrier protein] + NADPH ⇌ (3R)-3-Hydroxypalmitoyl-[acyl-carrier protein] + NADP(+) in the intracellular. (3R)-3-Hydroxypalmitoyl-[acyl-carrier-protein]:NADP+ oxidoreductase (EC 1.1.1.100, 2.3.1.85, 2.3.1.86), encoded by Chro_0471 or Chro_5613.
- H2O + trans-Hexadec-2-enoyl-[acp] ⇌ (3R)-3-Hydroxypalmitoyl-[acyl-carrier protein] in the intracellular. (3R)-3-Hydroxypalmitoyl-[acyl-carrier-protein] hydro-lyase (EC 2.3.1.85, 2.3.1.86, 4.2.1.59, 4.2.1.61), encoded by Chro_2265.
- H(+) + 3-Oxotetradecanoyl-[acp] + NADPH ⇌ (3R)-3-Hydroxytetradecanoyl-[acyl-carrier protein] + NADP(+) in the intracellular. (3R)-3-Hydroxytetradecanoyl-[acyl-carrier-protein]:NADP+ oxidoreductase (EC 1.1.1.100, 2.3.1.85, 2.3.1.86), encoded by Chro_0471 or Chro_5613.
- H2O + trans-Tetradec-2-enoyl-[acp] ⇌ (3R)-3-Hydroxytetradecanoyl-[acyl-carrier protein] in the intracellular. (3R)-3-Hydroxypalmitoyl-[acyl-carrier-protein] hydro-lyase (EC 2.3.1.85, 2.3.1.86, 4.2.1.59, 4.2.1.61), encoded by Chro_2265.
- H(+) + 3-Oxododecanoyl-[acp] + NADPH ⇌ (R)-3-Hydroxydodecanoyl-[acp] + NADP(+) in the intracellular. (3R)-3-Hydroxydodecanoyl-[acyl-carrier-protein]:NADP+ oxidoreductase (EC 1.1.1.100, 2.3.1.85, 2.3.1.86), encoded by Chro_0471 or Chro_5613.
- H2O + trans-Dodec-2-enoyl-[acp] ⇌ (R)-3-Hydroxydodecanoyl-[acp] in the intracellular. (3R)-3-Hydroxybutanoyl-[acyl-carrier-protein] hydro-lyase (EC 2.3.1.85, 2.3.1.86, 4.2.1.58, 4.2.1.59, 4.2.1.60, 4.2.1.61), encoded by Chro_2265.
- H(+) + 3-Oxodecanoyl-[acp] + NADPH ⇌ (3R)-3-Hydroxydecanoyl-[acyl-carrier protein] + NADP(+) in the intracellular. (3R)-3-Hydroxydecanoyl-[acyl-carrier-protein]:NADP+ oxidoreductase (EC 1.1.1.100, 2.3.1.85, 2.3.1.86), encoded by Chro_0471 or Chro_5613.
- H2O + trans-Dec-2-enoyl-[acp] ⇌ (3R)-3-Hydroxydecanoyl-[acyl-carrier protein] in the intracellular. (3R)-3-Hydroxybutanoyl-[acyl-carrier-protein] hydro-lyase (EC 2.3.1.85, 2.3.1.86, 4.2.1.58, 4.2.1.59, 4.2.1.60, 4.2.1.61), encoded by Chro_2265.
- H(+) + 3-Oxooctanoyl-[acp] + NADPH ⇌ (3R)-3-Hydroxyoctanoyl-[acyl-carrier protein] + NADP(+) in the intracellular. (3R)-3-Hydroxyoctanoyl-[acyl-carrier-protein]:NADP+ oxidoreductase (EC 1.1.1.100, 2.3.1.85, 2.3.1.86), encoded by Chro_0471 or Chro_5613.
- H2O + trans-Oct-2-enoyl-[acp] ⇌ (3R)-3-Hydroxyoctanoyl-[acyl-carrier protein] in the intracellular. (3R)-3-Hydroxybutanoyl-[acyl-carrier-protein] hydro-lyase (EC 2.3.1.85, 2.3.1.86, 4.2.1.58, 4.2.1.59, 4.2.1.61), encoded by Chro_2265.
- H(+) + 3-Oxohexanoyl-[acp] + NADPH ⇌ (R)-3-Hydroxyhexanoyl-[acp] + NADP(+) in the intracellular. (3R)-3-Hydroxyhexanoyl-[acyl-carrier-protein]:NADP+ oxidoreductase (EC 1.1.1.100, 2.3.1.85, 2.3.1.86), encoded by Chro_0471 or Chro_5613.
- H2O + trans-Hex-2-enoyl-[acp] ⇌ (R)-3-Hydroxyhexanoyl-[acp] in the intracellular. (3R)-3-Hydroxybutanoyl-[acyl-carrier-protein] hydro-lyase (EC 2.3.1.85, 2.3.1.86, 4.2.1.58, 4.2.1.59), encoded by Chro_2265.
- H(+) + acetoacetyl-[acyl-carrier protein] + NADPH ⇌ NADP(+) + (3R)-3-Hydroxybutanoyl-[acyl-carrier protein] in the intracellular. (3R)-3-Hydroxybutanoyl-[acyl-carrier protein]:NADP+ oxidoreductase (EC 1.1.1.100, 2.3.1.85, 2.3.1.86), encoded by Chro_0471 or Chro_5613.
- H2O + But-2-enoyl-[acyl-carrier protein] ⇌ (3R)-3-Hydroxybutanoyl-[acyl-carrier protein] in the intracellular. (3R)-3-Hydroxybutanoyl-[acyl-carrier-protein] hydro-lyase (EC 4.2.1.58, 4.2.1.59), encoded by Chro_2265.
- H(+) + trans-Tetradec-2-enoyl-[acp] + NADPH ⇌ NADP(+) + myristoyl-[acyl-carrier protein] in the intracellular. Tetradecanoyl-[acyl-carrier protein]:malonyl-CoA C-acyltransferase(decarboxylating, oxoacyl- and enoyl-reducing and thioester-hydrolysing) (EC 1.3.1.10, 2.3.1.85), encoded by Chro_0552.
- CO(2) + 3-oxopalmitoyl-[acyl-carrier protein] + holo-[acyl-carrier protein] ⇌ carboxyacetyl-[acyl-carrier protein] + myristoyl-[acyl-carrier protein] in the intracellular. Tetradecanoyl-[acyl-carrier protein]:malonyl-[acyl-carrier-protein] C-acyltransferase (decarboxylating) (EC 2.3.1.179, 2.3.1.180, 2.3.1.41, 2.3.1.85, 2.3.1.86), encoded by Chro_1216 or Chro_1740.
- acetyl-[acyl-carrier protein] + carboxyacetyl-[acyl-carrier protein] ⇌ acetoacetyl-[acyl-carrier protein] + CO(2) + holo-[acyl-carrier protein] in the intracellular. Acyl-[acyl-carrier-protein]:malonyl-[acyl-carrier-protein] C-acyltransferase (decarboxylating) (EC 2.3.1.179, 2.3.1.180, 2.3.1.41, 2.3.1.85, 2.3.1.86), encoded by Chro_0689 or Chro_1216 or Chro_1740.
- CoA + acetyl-[acyl-carrier protein] ⇌ acetyl-CoA(4-) + holo-[acyl-carrier protein] in the intracellular. acetyl-CoA:[acyl-carrier-protein] S-acetyltransferase (EC 2.3.1.179, 2.3.1.180, 2.3.1.38, 2.3.1.41, 2.3.1.85, 2.3.1.86), encoded by Chro_0689.
- CO(2) + 3-Oxotetradecanoyl-[acp] + holo-[acyl-carrier protein] ⇌ carboxyacetyl-[acyl-carrier protein] + a dodecanoyl-[acp] in the intracellular. dodecanoyl-[acyl-carrier-protein]:malonyl-[acyl-carrier-protein] C-acyltransferase (decarboxylating) (EC 2.3.1.179, 2.3.1.180, 2.3.1.41, 2.3.1.85, 2.3.1.86), encoded by Chro_1216 or Chro_1740.
- H(+) + NADH(2-) + trans-Dodec-2-enoyl-[acp] ⇌ a dodecanoyl-[acp] + NAD(+) in the intracellular. Dodecanoyl-[acyl-carrier protein]:malonyl-CoA C-acyltransferase(decarboxylating, oxoacyl- and enoyl-reducing) (EC 1.3.1.9, 2.3.1.86), encoded by Chro_0552.
- H(+) + trans-Dodec-2-enoyl-[acp] + NADPH ⇌ NADP(+) + a dodecanoyl-[acp] in the intracellular. Dodecanoyl-[acyl-carrier protein]: malonyl-CoA C-acyltransferase(decarboxylating, oxoacyl- and enoyl-reducing and thioester-hydrolysing) (EC 1.3.1.10, 2.3.1.85), encoded by Chro_0552.
- H(+) + trans-Dec-2-enoyl-[acp] + NADPH ⇌ decanoyl-[acyl-carrier protein] + NADP(+) in the intracellular. Decanoyl-[acyl-carrier protein]:malonyl-CoA C-acyltransferase(decarboxylating, oxoacyl- and enoyl-reducing and thioester-hydrolysing) (EC 1.3.1.10, 2.3.1.85), encoded by Chro_0552.
- CO(2) + 3-Oxododecanoyl-[acp] + holo-[acyl-carrier protein] ⇌ decanoyl-[acyl-carrier protein] + carboxyacetyl-[acyl-carrier protein] in the intracellular. Decanoyl-[acyl-carrier protein]:malonyl-[acyl-carrier-protein] C-acyltransferase (decarboxylating) (EC 2.3.1.179, 2.3.1.180, 2.3.1.41, 2.3.1.85, 2.3.1.86), encoded by Chro_1216 or Chro_1740.
- H(+) + NADH(2-) + trans-Dec-2-enoyl-[acp] ⇌ decanoyl-[acyl-carrier protein] + NAD(+) in the intracellular. Decanoyl-[acyl-carrier protein]:malonyl-CoA C-acyltransferase(decarboxylating, oxoacyl- and enoyl-reducing) (EC 1.3.1.9, 2.3.1.86), encoded by Chro_0552.
- H(+) + NADH(2-) + trans-Tetradec-2-enoyl-[acp] ⇌ myristoyl-[acyl-carrier protein] + NAD(+) in the intracellular. Tetradecanoyl-[acyl-carrier protein]:malonyl-CoA C-acyltransferase(decarboxylating, oxoacyl- and enoyl-reducing) (EC 1.3.1.9, 2.3.1.86), encoded by Chro_0552.
- H(+) + NADH(2-) + trans-Oct-2-enoyl-[acp] ⇌ NAD(+) + octanoyl-[acyl-carrier protein] in the intracellular. Octanoyl-[acyl-carrier protein]:malonyl-CoA C-acyltransferase(decarboxylating, oxoacyl- and enoyl-reducing) (EC 1.3.1.9, 2.3.1.86), encoded by Chro_0552.
- H(+) + NADH(2-) + trans-Hex-2-enoyl-[acp] ⇌ Hexanoyl-[acp] + NAD(+) in the intracellular. Hexanoyl-[acyl-carrier protein]:malonyl-CoA C-acyltransferase(decarboxylating, oxoacyl- and enoyl-reducing) (EC 1.3.1.9, 2.3.1.86), encoded by Chro_0552.
- CO(2) + 3-Oxooctanoyl-[acp] + holo-[acyl-carrier protein] ⇌ carboxyacetyl-[acyl-carrier protein] + Hexanoyl-[acp] in the intracellular. hexanoyl-[acyl-carrier protein]:malonyl-[acyl-carrier-protein] C-acyltransferase (decarboxylating) (EC 2.3.1.179, 2.3.1.180, 2.3.1.41, 2.3.1.85, 2.3.1.86), encoded by Chro_1216 or Chro_1740.
- H(+) + trans-Hex-2-enoyl-[acp] + NADPH ⇌ Hexanoyl-[acp] + NADP(+) in the intracellular. Hexanoyl-[acyl-carrier protein]:oxoacyl- and enoyl-reducing and thioester-hydrolysing) (EC 1.3.1.10, 2.3.1.85), encoded by Chro_0552.
- H(+) + trans-Oct-2-enoyl-[acp] + NADPH ⇌ NADP(+) + octanoyl-[acyl-carrier protein] in the intracellular. Octanoyl-[acyl-carrier protein]:malonyl-CoA C-acyltransferase(decarboxylating, oxoacyl- and enoyl-reducing and thioester-hydrolysing) (EC 1.3.1.10, 2.3.1.85), encoded by Chro_0552.
- H(+) + But-2-enoyl-[acyl-carrier protein] + NADPH ⇌ Butyryl-[acp] + NADP(+) in the intracellular. Butyryl-[acyl-carrier protein]:malonyl-CoA C-acyltransferase(decarboxylating, oxoacyl- and enoyl-reducing and thioester-hydrolysing) (EC 1.3.1.10), encoded by Chro_0552.
- CO(2) + 3-Oxohexanoyl-[acp] + holo-[acyl-carrier protein] ⇌ carboxyacetyl-[acyl-carrier protein] + Butyryl-[acp] in the intracellular. butyryl-[acyl-carrier protein]:malonyl-[acyl-carrier-protein] C-acyltransferase (decarboxylating) (EC 2.3.1.179, 2.3.1.180, 2.3.1.41, 2.3.1.85, 2.3.1.86), encoded by Chro_1216 or Chro_1740.
- H(+) + NADH(2-) + But-2-enoyl-[acyl-carrier protein] ⇌ Butyryl-[acp] + NAD(+) in the intracellular. Butyryl-[acyl-carrier protein]:malonyl-CoA C-acyltransferase(decarboxylating, oxoacyl- and enoyl-reducing) (EC 1.3.1.9, 2.3.1.86), encoded by Chro_0552.
- CO(2) + 3-Oxodecanoyl-[acp] + holo-[acyl-carrier protein] ⇌ carboxyacetyl-[acyl-carrier protein] + octanoyl-[acyl-carrier protein] in the intracellular. Octanoyl-[acyl-carrier protein]:malonyl-[acyl-carrier-protein] C-acyltransferase (decarboxylating) (EC 2.3.1.179, 2.3.1.180, 2.3.1.41, 2.3.1.85, 2.3.1.86), encoded by Chro_1216 or Chro_1740.
- CoA + carboxyacetyl-[acyl-carrier protein] ⇌ malonyl-CoA(5-) + holo-[acyl-carrier protein] in the intracellular. Malonyl-CoA:[acyl-carrier-protein] S-malonyltransferase (EC 2.3.1.0, 2.3.1.39, 2.3.1.85, 2.3.1.86), encoded by Chro_0690.
- H(+) + malonyl-CoA(5-) + ADP + phosphate ⇌ acetyl-CoA(4-) + ATP + bicarbonate in the intracellular. Acetyl-CoA:carbon-dioxide ligase (ADP-forming) (EC 6.4.1.2), encoded by Chro_0438 or Chro_0577 or Chro_1552 or Chro_3964.
- diphosphate(3-) + AMP + palmitoyl-CoA ⇌ palmitate + CoA + ATP in the intracellular. Palmitate:CoA ligase (AMP-forming) (EC 6.2.1.12, 6.2.1.3), encoded by Chro_0711 or Chro_1976 or Chro_2914.

Genes: Chro_0552, Chro_2265, Chro_1216, Chro_1740, Chro_0471, Chro_5613, Chro_0689, Chro_0690, Chro_0711, Chro_1976, Chro_2914, Chro_0438, Chro_0577, Chro_1552, Chro_3964, Chro_2505, Chro_2683, Chro_4139